Reactions with no subsystem in an organism or community that the file does not name
Subsystem of target_model_Cluster30_nrps (kaist-sbml/gem), a genome-scale metabolic model of an organism or community that the file does not name. It holds 33 reactions and 96 genes.

1. Cluster03_t1pks
   13 NADPH + 12 Malonyl-CoA + Methoxymalonyl-[acp] + 13 H+ + (S)-Methylmalonyl-CoA => 14 CoA + 6 H2O + Cluster03_t1pks + 13 NADP+ + 14 Bicarbonate  (cytoplasm)
   Genes: SAP1_RS02590 and SAP1_RS02680 and SAP1_RS02595 and SAP1_RS02610 and SAP1_RS02555 and SAP1_RS02600 and SAP1_RS02615 and SAP1_RS02605

2. Transport_Cluster03_t1pks
   Cluster03_t1pks [cytoplasm] => Cluster03_t1pks [extracellular]

3. Ex_Cluster03_t1pks
   Cluster03_t1pks + Cluster03 t1pks e =>  (extracellular)

4. Cluster04_nrps
   L-Glutamine + NADPH + L-Lysine + 2 ATP + H+ => 2 H2O + 2 Diphosphate + Cluster04_nrps + 2 AMP + NADP+  (cytoplasm)
   Genes: SAP1_RS03525 and SAP1_RS03490 and SAP1_RS03550 and SAP1_RS03535

5. Transport_Cluster04_nrps
   Cluster04_nrps [cytoplasm] => Cluster04_nrps [extracellular]

6. Ex_Cluster04_nrps
   Cluster04_nrps + Cluster04 nrps e =>  (extracellular)

7. Cluster05_otherks_nrps_t1pks
   2 L-Alanine + Malonyl-CoA + L-Cysteine + L-Glutamate + 5 ATP + L-Leucine => 5 H2O + CoA + 5 AMP + Cluster05_otherks_nrps_t1pks + 5 Diphosphate + Bicarbonate  (cytoplasm)
   Genes: SAP1_RS04795 and SAP1_RS04850 and SAP1_RS04695 and SAP1_RS04860 and SAP1_RS04765 and SAP1_RS04760 and SAP1_RS04705 and SAP1_RS04720 and SAP1_RS04700 and SAP1_RS04725 and SAP1_RS04825 and SAP1_RS04685 and SAP1_RS04800 and SAP1_RS04680 and SAP1_RS04805 and SAP1_RS04920 and SAP1_RS04620 and SAP1_RS04780 and SAP1_RS04790 and SAP1_RS04655 and SAP1_RS04775 and SAP1_RS04715 and SAP1_RS04710 and SAP1_RS04830

8. Transport_Cluster05_otherks_nrps_t1pks
   Cluster05_otherks_nrps_t1pks [cytoplasm] => Cluster05_otherks_nrps_t1pks [extracellular]

9. Ex_Cluster05_otherks_nrps_t1pks
   Cluster05_otherks_nrps_t1pks + Cluster05 otherks nrps t1pks e =>  (extracellular)

10. Cluster06_t1pks
   10 NADPH + 7 Malonyl-CoA + 10 H+ + 5 (S)-Methylmalonyl-CoA => 12 CoA + 5 H2O + 12 Bicarbonate + Cluster06_t1pks + 10 NADP+  (cytoplasm)
   Genes: SAP1_RS05235 and SAP1_RS05230 and SAP1_RS05205 and SAP1_RS05250 and SAP1_RS05195 and SAP1_RS05240 and SAP1_RS05215 and SAP1_RS05210 and SAP1_RS05285

11. Transport_Cluster06_t1pks
   Cluster06_t1pks [cytoplasm] => Cluster06_t1pks [extracellular]

12. Ex_Cluster06_t1pks
   Cluster06_t1pks + Cluster06 t1pks e =>  (extracellular)

13. Cluster09_nrps_t1pks
   3 NADPH + 3 H+ + 2 (S)-Methylmalonyl-CoA => Cluster09_nrps_t1pks + 2 CoA + 2 H2O + 2 Bicarbonate + 3 NADP+  (cytoplasm)
   Genes: SAP1_RS08255 and SAP1_RS08260 and SAP1_RS08265 and SAP1_RS08250

14. Transport_Cluster09_nrps_t1pks
   Cluster09_nrps_t1pks [cytoplasm] => Cluster09_nrps_t1pks [extracellular]

15. Ex_Cluster09_nrps_t1pks
   Cluster09_nrps_t1pks + Cluster09 nrps t1pks e =>  (extracellular)

16. Cluster16_t1pks_otherks_t2pks
   Malonyl-CoA + H+ + NADPH + 2 (S)-Methylmalonyl-CoA => H2O + 3 CoA + Cluster16_t1pks_otherks_t2pks + NADP+ + 3 Bicarbonate  (cytoplasm)
   Genes: SAP1_RS12435 and SAP1_RS12440 and SAP1_RS12450 and SAP1_RS12430 and SAP1_RS12420 and SAP1_RS12330 and SAP1_RS12410 and SAP1_RS12505 and SAP1_RS12485 and SAP1_RS12360 and SAP1_RS12445

17. Transport_Cluster16_t1pks_otherks_t2pks
   Cluster16_t1pks_otherks_t2pks [cytoplasm] => Cluster16_t1pks_otherks_t2pks [extracellular]

18. Ex_Cluster16_t1pks_otherks_t2pks
   Cluster16_t1pks_otherks_t2pks + Cluster16 t1pks otherks t2pks e =>  (extracellular)

19. Cluster19_t1pks
   8 Malonyl-CoA + Methoxymalonyl-[acp] + 14 H+ + 8 (S)-Methylmalonyl-CoA + 14 NADPH => 6 H2O + 14 NADP+ + 17 CoA + 17 Bicarbonate + Cluster19_t1pks  (cytoplasm)
   Genes: SAP1_RS15140 and SAP1_RS15075 and SAP1_RS15065 and SAP1_RS15105 and SAP1_RS15100 and SAP1_RS15080 and SAP1_RS15110 and SAP1_RS15090 and SAP1_RS15095 and SAP1_RS15130

20. Transport_Cluster19_t1pks
   Cluster19_t1pks [cytoplasm] => Cluster19_t1pks [extracellular]

21. Ex_Cluster19_t1pks
   Cluster19_t1pks + Cluster19 t1pks e =>  (extracellular)

22. Cluster22_nrps
   L-Serine + L-Alanine + 2 ATP => 2 H2O + Cluster22_nrps + 2 AMP + 2 Diphosphate  (cytoplasm)
   Genes: SAP1_RS16425 and SAP1_RS16410 and SAP1_RS16420 and SAP1_RS16430

23. Transport_Cluster22_nrps
   Cluster22_nrps [cytoplasm] => Cluster22_nrps [extracellular]

24. Ex_Cluster22_nrps
   Cluster22_nrps + Cluster22 nrps e =>  (extracellular)

25. Cluster23_nrps
   L-Threonine + L-Valine + L-Serine + 3 ATP => 3 H2O + 3 AMP + 3 Diphosphate + Cluster23_nrps  (cytoplasm)
   Genes: SAP1_RS16625 and SAP1_RS16635 and SAP1_RS16620 and SAP1_RS16630 and SAP1_RS16595 and SAP1_RS16640 and SAP1_RS16615

26. Transport_Cluster23_nrps
   Cluster23_nrps [cytoplasm] => Cluster23_nrps [extracellular]

27. Ex_Cluster23_nrps
   Cluster23_nrps + Cluster23 nrps e =>  (extracellular)

28. Cluster25_nrps_ladderane_arylpolyene
   L-Threonine + L-Alanine + 5 ATP + 3 L-Asparagine => 5 H2O + 5 AMP + 5 Diphosphate + Cluster25_nrps_ladderane_arylpolyene  (cytoplasm)
   Genes: SAP1_RS18915 and SAP1_RS18980 and SAP1_RS18960 and SAP1_RS18850 and SAP1_RS18985 and SAP1_RS18925 and SAP1_RS18865 and SAP1_RS18840 and SAP1_RS18940 and SAP1_RS18945 and SAP1_RS18870 and SAP1_RS18890 and SAP1_RS18900

29. Transport_Cluster25_nrps_ladderane_arylpolyene
   Cluster25_nrps_ladderane_arylpolyene [cytoplasm] => Cluster25_nrps_ladderane_arylpolyene [extracellular]

30. Ex_Cluster25_nrps_ladderane_arylpolyene
   Cluster25_nrps_ladderane_arylpolyene + Cluster25 nrps ladderane arylpolyene e =>  (extracellular)

31. Cluster30_nrps
   ATP + L-Lysine => H2O + Diphosphate + Cluster30_nrps + AMP  (cytoplasm)
   Genes: SAP1_RS29605 and SAP1_RS29660

32. Transport_Cluster30_nrps
   Cluster30_nrps [cytoplasm] => Cluster30_nrps [extracellular]

33. Ex_Cluster30_nrps
   Cluster30_nrps + Cluster30 nrps e =>  (extracellular)